Glyoxylate and dicarboxylate metabolism in Gynuella sunshinyii YC6258
Subsystem of KBase model GCF_000940805.1, a genome-scale metabolic model of Gynuella sunshinyii YC6258. It holds 12 reactions and 17 genes.
The model file names no subsystems; reactions are grouped by the subsystem or pathway that their identifiers have in BiGG, VMH, KEGG or MetaCyc, so a group may be only a fragment of its pathway.

- NAD + Glycerate <=> NADH + H+ + Tartronate semialdehyde in the cytosol. (R)-Glycerate:NAD+ oxidoreductase (EC 1.1.1.60), encoded by YC6258_RS12950 and YC6258_RS08115. KEGG R01745.
- NADP + Glycerate <=> NADPH + H+ + Tartronate semialdehyde in the cytosol. (R)-Glycerate:NADP+ oxidoreductase (EC 1.1.1.60), encoded by YC6258_RS12950 and YC6258_RS08115. KEGG R01747.
- Isocitrate <=> Succinate + Glyoxalate in the cytosol. isocitrate glyoxylate-lyase (succinate-forming) (EC 4.1.3.1), encoded by YC6258_RS10685. KEGG R00479.
- H2O + NAD + Glyoxalate <=> NADH + 2 H+ + Oxalate in the cytosol. aldehyde dehydrogenase (glyoxylate, NAD), encoded by YC6258_RS25450 and YC6258_RS26370 and YC6258_RS00220.
- 4-Hydroxy-2-oxoglutarate <=> Pyruvate + Glyoxalate in the cytosol. 4-hydroxy-2-oxoglutarate glyoxylate-lyase (pyruvate-forming) (EC 4.1.3.16, 4.1.3.42), encoded by YC6258_RS05110 and YC6258_RS13070. KEGG R00470.
- 2 H2O2 => 2 H2O + O2 in the cytosol. hydrogen-peroxide:hydrogen-peroxide oxidoreductase (EC 1.11.1.21, 1.11.1.6), encoded by YC6258_RS14245 and YC6258_RS20725. KEGG R00009.
- NAD + Tartrate <=> NADH + H+ + Oxaloglycolate in the cytosol. tartrate dehydrogenase (EC 1.1.1.93), encoded by YC6258_RS03075. KEGG R06180.
- NAD + meso-Tartrate <=> NADH + H+ + Oxaloglycolate in the cytosol. meso-Tartaric acid:NAD+ oxidoreductase (EC 1.1.1.93), encoded by YC6258_RS03075. KEGG R02545.
- H2O + 10-Formyltetrahydrofolate => Formate + H+ + Tetrahydrofolate in the cytosol. 10-Formyltetrahydrofolate amidohydrolase (EC 3.5.1.10), encoded by YC6258_RS19670. KEGG R00944.
- NAD + Formate => NADH + CO2 in the cytosol. Formate:NAD+ oxidoreductase (EC 1.17.1.9, 1.2.1.2), encoded by YC6258_RS09560 or YC6258_RS23845. KEGG R00519.
- H2O + 2-Phosphoglycolate => Phosphate + Glycolate in the cytosol. 2-Phosphoglycolate phosphohydrolase (EC 3.1.3.18), encoded by YC6258_RS10015 and YC6258_RS19820 and YC6258_RS17575. KEGG R01334.
- CO2 + Glycolaldehyde => H+ + Hydroxypyruvate in the cytosol. hydroxypyruvate carboxy-lyase (glycolaldehyde-forming) (EC 4.1.1.40), no gene assigned. KEGG R01393.